Organism: Mus musculus
Category: Metabolic
Propagated by homology from PW037581

Description
A triglyceride (TG, triacylglycerol, TAG, or triacylglyceride) is an ester derived from glycerol and three fatty acids. Triglycerides are the main constituents of body fat in humans and other animals, as well as vegetable fat. They are also present in the blood to enable the bidirectional transference of adipose fat and blood glucose from the liver, and are a major component of human skin oils (Wikipedia). De novo biosynthesis of triglycerides is also known as the phosphatidic acid pathway, and it is mainly associated with the liver and adipose tissue. All membrane-localized enzymes are coloured dark green in the image. First, dihydroxyacetone phosphate (or glycerone phosphate) from glycolysis is used by the cytosolic enzyme glycerol-3-phosphate dehydrogenase [NAD(+)] to synthesize sn-glycerol 3-phosphate. Second, the mitochondrial outer membrane enzyme glycerol-3-phosphate acyltransferase esterifies an acyl-group to the sn-1 position of sn-glycerol 3-phosphate to form 1-acyl-sn-glycerol 3-phosphate (lysophosphatidic acid or LPA). The next three steps are localized to the endoplasmic reticulum membrane. The enzyme 1-acyl-sn-glycerol-3-phosphate acyltransferase converts LPA into phosphatidic acid (1,2-diacyl-sn-glycerol 3-phosphate) by esterifying an acyl-group to the sn-2 position of the glycerol backbone. Next, magnesium-dependent phosphatidate phosphatase catalyzes the conversion of phosphatidic acid into diacylglycerol. Last, the enzyme diacylglycerol O-acyltransferase synthesizes triacylglycerol from diacylglycerol and a fatty acyl-CoA.

Proteins
Diacylglycerol O-acyltransferase 1 (Dgat1, Q9Z2A7); Glycerol-3-phosphate acyltransferase 1, mitochondrial (Gpam, Q61586); Phosphatidate phosphatase LPIN1 (Lpin1, Q91ZP3); 1-acyl-sn-glycerol-3-phosphate acyltransferase beta (Agpat2, Q8K3K7); Glycerol-3-phosphate dehydrogenase [NAD(+)], cytoplasmic (Gpd1, P13707)

Metabolites
Coenzyme A; DG(22:0/i-18:0/0:0); Dihydroxyacetone phosphate; Docosanoyl-CoA; Glycerol 3-phosphate; Hydrogen Ion; Isoheneicosanoyl-CoA; Isooctadecanoyl-CoA; LPA(22:0/0:0); NAD; NADH; PA(22:0/i-18:0); Phosphate; TG(22:0/i-18:0/i-21:0); Water

Reactions
1. NADH + Dihydroxyacetone phosphate + Hydrogen Ion => NAD + Glycerol 3-phosphate; catalysed by Glycerol-3-phosphate dehydrogenase [NAD(+)], cytoplasmic (Gpd1)
2. Docosanoyl-CoA + Glycerol 3-phosphate => Coenzyme A + LPA(22:0/0:0); catalysed by Glycerol-3-phosphate acyltransferase 1, mitochondrial (Gpam)
3. Transport: LPA(22:0/0:0) [Mitochondrial Outer Membrane] => LPA(22:0/0:0) [Endoplasmic Reticulum Membrane]
4. Isooctadecanoyl-CoA + LPA(22:0/0:0) => Coenzyme A + PA(22:0/i-18:0); catalysed by 1-acyl-sn-glycerol-3-phosphate acyltransferase beta (Agpat2)
5. PA(22:0/i-18:0) + Water => DG(22:0/i-18:0/0:0) + Phosphate; catalysed by Phosphatidate phosphatase LPIN1 (Lpin1)
6. Isoheneicosanoyl-CoA + DG(22:0/i-18:0/0:0) => Coenzyme A + TG(22:0/i-18:0/i-21:0); catalysed by Diacylglycerol O-acyltransferase 1 (Dgat1)

Linked pathways
Glycolysis via Dihydroxyacetone phosphate

References
PMID 8944226

Pathway: De Novo Triacylglycerol Biosynthesis TG(22:0/i-18:0/i-21:0) (SMP0102736, PW103776)